Glycerolipid metabolism in Saccharomyces cerevisiae S288C (part 2 of 2)
Subsystem of The Consensus Genome-Scale Metabolic Model of Yeast (hongzhonglu/digital_cell_course), a genome-scale metabolic model of Saccharomyces cerevisiae S288C. It holds 261 reactions and 26 genes.

- diglyceride (1-18:0, 2-18:1) + phosphatidylcholine (1-16:1, 2-18:1) ⇌ triglyceride (1-18:0, 2-18:1, 3-18:1) + 1-acylglycerophosphocholine (16:1) in the endoplasmic reticulum membrane. PC (1-16:1, 2-18:1) diacylglycerol (1-18:0, 2-18:1) acyltransferase, ER membrane (EC 2.3.1.158), encoded by LRO1. PMID 22345606.
- diglyceride (1-18:0, 2-18:1) + phosphatidylcholine (1-18:0, 2-18:1) ⇌ triglyceride (1-18:0, 2-18:1, 3-18:1) + 1-acylglycerophosphocholine (18:0) in the endoplasmic reticulum membrane. PC (1-18:0, 2-18:1) diacylglycerol (1-18:0, 2-18:1) acyltransferase, ER membrane (EC 2.3.1.158), encoded by LRO1. PMID 22345606.
- diglyceride (1-18:1, 2-18:1) + phosphatidylcholine (1-18:0, 2-16:1) ⇌ triglyceride (1-18:1, 2-18:1, 3-16:1) + 1-acylglycerophosphocholine (18:0) in the endoplasmic reticulum membrane. PC (1-18:0, 2-16:1) diacylglycerol (1-18:1, 2-18:1) acyltransferase, ER membrane (EC 2.3.1.158), encoded by LRO1. PMID 22345606.
- diglyceride (1-18:1, 2-18:1) + phosphatidylethanolamine (1-16:0, 2-16:1) ⇌ triglyceride (1-18:1, 2-18:1, 3-16:1) + 1-acylglycerophosphoethanolamine (16:0) in the endoplasmic reticulum membrane. PE (1-16:0, 2-16:1) diacylglycerol (1-18:1, 2-18:1) acyltransferase, ER membrane (EC 2.3.1.158), encoded by LRO1. PMID 22345606.
- diglyceride (1-18:1, 2-18:1) + phosphatidylethanolamine (1-16:1, 2-16:1) ⇌ triglyceride (1-18:1, 2-18:1, 3-16:1) + 1-acylglycerophosphoethanolamine (16:1) in the endoplasmic reticulum membrane. PE (1-16:1, 2-16:1) diacylglycerol (1-18:1, 2-18:1) acyltransferase, ER membrane (EC 2.3.1.158), encoded by LRO1. PMID 22345606.
- diglyceride (1-18:1, 2-18:1) + phosphatidylethanolamine (1-18:0, 2-16:1) ⇌ triglyceride (1-18:1, 2-18:1, 3-16:1) + 1-acylglycerophosphoethanolamine (18:0) in the endoplasmic reticulum membrane. PE (1-18:0, 2-16:1) diacylglycerol (1-18:1, 2-18:1) acyltransferase, ER membrane (EC 2.3.1.158), encoded by LRO1. PMID 22345606.
- diglyceride (1-18:1, 2-18:1) + phosphatidylethanolamine (1-18:1, 2-16:1) ⇌ triglyceride (1-18:1, 2-18:1, 3-16:1) + 1-acylglycerophosphoethanolamine (18:1) in the endoplasmic reticulum membrane. PE (1-18:1, 2-16:1) diacylglycerol (1-18:1, 2-18:1) acyltransferase, ER membrane (EC 2.3.1.158), encoded by LRO1. PMID 22345606.
- diglyceride (1-18:1, 2-18:1) + phosphatidylcholine (1-16:0, 2-16:1) ⇌ triglyceride (1-18:1, 2-18:1, 3-16:1) + 1-acylglycerophosphocholine (16:0) in the endoplasmic reticulum membrane. PC (1-16:0, 2-16:1) diacylglycerol (1-18:1, 2-18:1) acyltransferase, ER membrane (EC 2.3.1.158), encoded by LRO1. PMID 22345606.
- diglyceride (1-18:1, 2-18:1) + phosphatidylcholine (1-16:1, 2-16:1) ⇌ triglyceride (1-18:1, 2-18:1, 3-16:1) + 1-acylglycerophosphocholine (16:1) in the endoplasmic reticulum membrane. PC (1-16:1, 2-16:1) diacylglycerol (1-18:1, 2-18:1) acyltransferase, ER membrane (EC 2.3.1.158), encoded by LRO1. PMID 22345606.
- diglyceride (1-18:1, 2-18:1) + phosphatidylcholine (1-18:1, 2-16:1) ⇌ triglyceride (1-18:1, 2-18:1, 3-16:1) + 1-acylglycerophosphocholine (18:1) in the endoplasmic reticulum membrane. PC (1-18:1, 2-16:1) diacylglycerol (1-18:1, 2-18:1) acyltransferase, ER membrane (EC 2.3.1.158), encoded by LRO1. PMID 22345606.
- diglyceride (1-18:1, 2-18:1) + phosphatidylcholine (1-18:1, 2-18:1) ⇌ triglyceride (1-18:1, 2-18:1, 3-18:1) + 1-acylglycerophosphocholine (18:1) in the endoplasmic reticulum membrane. PC (1-18:1, 2-18:1) diacylglycerol (1-18:1, 2-18:1) acyltransferase, ER membrane (EC 2.3.1.158), encoded by LRO1. PMID 22345606.
- diglyceride (1-18:1, 2-18:1) + phosphatidylethanolamine (1-16:0, 2-18:1) ⇌ triglyceride (1-18:1, 2-18:1, 3-18:1) + 1-acylglycerophosphoethanolamine (16:0) in the endoplasmic reticulum membrane. PE (1-16:0, 2-18:1) diacylglycerol (1-18:1, 2-18:1) acyltransferase, ER membrane (EC 2.3.1.158), encoded by LRO1. PMID 22345606.
- diglyceride (1-18:1, 2-18:1) + phosphatidylethanolamine (1-16:1, 2-18:1) ⇌ triglyceride (1-18:1, 2-18:1, 3-18:1) + 1-acylglycerophosphoethanolamine (16:1) in the endoplasmic reticulum membrane. PE (1-16:1, 2-18:1) diacylglycerol (1-18:1, 2-18:1) acyltransferase, ER membrane (EC 2.3.1.158), encoded by LRO1. PMID 22345606.
- diglyceride (1-18:1, 2-18:1) + phosphatidylethanolamine (1-18:0, 2-18:1) ⇌ triglyceride (1-18:1, 2-18:1, 3-18:1) + 1-acylglycerophosphoethanolamine (18:0) in the endoplasmic reticulum membrane. PE (1-18:0, 2-18:1) diacylglycerol (1-18:1, 2-18:1) acyltransferase, ER membrane (EC 2.3.1.158), encoded by LRO1. PMID 22345606.
- diglyceride (1-18:1, 2-18:1) + phosphatidylethanolamine (1-18:1, 2-18:1) ⇌ triglyceride (1-18:1, 2-18:1, 3-18:1) + 1-acylglycerophosphoethanolamine (18:1) in the endoplasmic reticulum membrane. PE (1-18:1, 2-18:1) diacylglycerol (1-18:1, 2-18:1) acyltransferase, ER membrane (EC 2.3.1.158), encoded by LRO1. PMID 22345606.
- diglyceride (1-18:1, 2-18:1) + phosphatidylcholine (1-16:0, 2-18:1) ⇌ triglyceride (1-18:1, 2-18:1, 3-18:1) + 1-acylglycerophosphocholine (16:0) in the endoplasmic reticulum membrane. PC (1-16:0, 2-18:1) diacylglycerol (1-18:1, 2-18:1) acyltransferase, ER membrane (EC 2.3.1.158), encoded by LRO1. PMID 22345606.
- diglyceride (1-18:1, 2-18:1) + phosphatidylcholine (1-16:1, 2-18:1) ⇌ triglyceride (1-18:1, 2-18:1, 3-18:1) + 1-acylglycerophosphocholine (16:1) in the endoplasmic reticulum membrane. PC (1-16:1, 2-18:1) diacylglycerol (1-18:1, 2-18:1) acyltransferase, ER membrane (EC 2.3.1.158), encoded by LRO1. PMID 22345606.
- diglyceride (1-18:1, 2-18:1) + phosphatidylcholine (1-18:0, 2-18:1) ⇌ triglyceride (1-18:1, 2-18:1, 3-18:1) + 1-acylglycerophosphocholine (18:0) in the endoplasmic reticulum membrane. PC (1-18:0, 2-18:1) diacylglycerol (1-18:1, 2-18:1) acyltransferase, ER membrane (EC 2.3.1.158), encoded by LRO1. PMID 22345606.
- oleoyl-CoA + 1-acyl-sn-glycerol 3-phosphate (16:0) → CoA + phosphatidate (1-16:0, 2-18:1) in the endoplasmic reticulum membrane. 1-acyl-sn-glycerol-3-phosphate acyltransferase (1-16:0, 2-18:1), ER membrane (EC 2.3.1.23, 2.3.1.51), encoded by SLC1 or ALE1. PMID 22345606.
- H2O + phosphatidate (1-16:0, 2-18:1) → 2 H+ + phosphate + diglyceride (1-16:0, 2-18:1) in the endoplasmic reticulum membrane. PA phosphatase (1-16:0, 2-18:1), ER membrane (EC 3.1.3.4), encoded by PAH1. PMID 22345606. model.S(1281,1037) curated (PR #222)
- 2 H+ + palmitoleoyl-CoA(4-) + glycerol 3-phosphate → CoA + 1-acyl-sn-glycerol 3-phosphate (16:1) in the endoplasmic reticulum membrane. glycerol-3-phosphate acyltransferase (16:1), ER membrane (EC 2.3.1.15, 2.3.1.42), encoded by SCT1 or GPT2. PMID 22345606. model.S(1281,1001) curated (PR #222)
- palmitoleoyl-CoA(4-) + 1-acyl-sn-glycerol 3-phosphate (16:1) → CoA + phosphatidate (1-16:1, 2-16:1) in the endoplasmic reticulum membrane. 1-acyl-sn-glycerol-3-phosphate acyltransferase (1-16:1, 2-16:1), ER membrane (EC 2.3.1.23, 2.3.1.51), encoded by ALE1. PMID 22345606.
- H2O + phosphatidate (1-16:1, 2-16:1) → 2 H+ + phosphate + diglyceride (1-16:1, 2-16:1) in the endoplasmic reticulum membrane. PA phosphatase (1-16:1, 2-16:1), ER membrane (EC 3.1.3.4), encoded by PAH1. PMID 22345606. model.S(1281,1038) curated (PR #222)
- stearoyl-CoA + diglyceride (1-16:1, 2-16:1) → CoA + triglyceride (1-16:1, 2-16:1, 3-18:0) in the endoplasmic reticulum membrane. diacylglycerol acyltransferase (1-16:1, 2-16:1, 3-18:0), ER membrane (EC 2.3.1.20, 2.3.1.22, 2.3.1.26), encoded by ARE1 or ARE2 or DGA1. PMID 22345606.
- oleoyl-CoA + 1-acyl-sn-glycerol 3-phosphate (16:1) → CoA + phosphatidate (1-16:1, 2-18:1) in the endoplasmic reticulum membrane. 1-acyl-sn-glycerol-3-phosphate acyltransferase (1-16:1, 2-18:1), ER membrane (EC 2.3.1.23, 2.3.1.51), encoded by SLC1 or ALE1. PMID 22345606.
- H2O + phosphatidate (1-16:1, 2-18:1) → 2 H+ + phosphate + diglyceride (1-16:1, 2-18:1) in the endoplasmic reticulum membrane. PA phosphatase (1-16:1, 2-18:1), ER membrane (EC 3.1.3.4), encoded by PAH1. PMID 22345606. model.S(1281,1039) curated (PR #222)
- 2 H+ + stearoyl-CoA + glycerol 3-phosphate → CoA + 1-acyl-sn-glycerol 3-phosphate (18:0) in the endoplasmic reticulum membrane. glycerol-3-phosphate acyltransferase (18:0), ER membrane (EC 2.3.1.15, 2.3.1.42), encoded by GPT2. PMID 22345606. model.S(1281,1002) curated (PR #222)
- palmitoleoyl-CoA(4-) + 1-acyl-sn-glycerol 3-phosphate (18:0) → CoA + phosphatidate (1-18:0, 2-16:1) in the endoplasmic reticulum membrane. 1-acyl-sn-glycerol-3-phosphate acyltransferase (1-18:0, 2-16:1), ER membrane (EC 2.3.1.23, 2.3.1.51), encoded by ALE1. PMID 22345606.
- H2O + phosphatidate (1-18:0, 2-16:1) → 2 H+ + phosphate + diglyceride (1-18:0, 2-16:1) in the endoplasmic reticulum membrane. PA phosphatase (1-18:0, 2-16:1), ER membrane (EC 3.1.3.4), encoded by PAH1. PMID 22345606. model.S(1281,1040) curated (PR #222)
- oleoyl-CoA + 1-acyl-sn-glycerol 3-phosphate (18:0) → CoA + phosphatidate (1-18:0, 2-18:1) in the endoplasmic reticulum membrane. 1-acyl-sn-glycerol-3-phosphate acyltransferase (1-18:0, 2-18:1), ER membrane (EC 2.3.1.23, 2.3.1.51), encoded by SLC1 or ALE1. PMID 22345606.
- H2O + phosphatidate (1-18:0, 2-18:1) → 2 H+ + phosphate + diglyceride (1-18:0, 2-18:1) in the endoplasmic reticulum membrane. PA phosphatase (1-18:0, 2-18:1), ER membrane (EC 3.1.3.4), encoded by PAH1. PMID 22345606. model.S(1281,1041) curated (PR #222)
- 2 H+ + palmitoyl-CoA + dihydroxyacetone phosphate → CoA + acylglycerone phosphate (16:0) in the endoplasmic reticulum membrane. dihydroxyacetone phosphate acyltransferase (16:0), ER membrane (EC 2.3.1.15, 2.3.1.42), encoded by SCT1 or GPT2. PMID 22345606. model.S(1281,1004) curated (PR #222)
- 2 H+ + palmitoleoyl-CoA(4-) + dihydroxyacetone phosphate → CoA + acylglycerone phosphate (16:1) in the endoplasmic reticulum membrane. dihydroxyacetone phosphate acyltransferase (16:1), ER membrane (EC 2.3.1.15, 2.3.1.42), encoded by SCT1 or GPT2. PMID 22345606. model.S(1281,1005) curated (PR #222)
- oleoyl-CoA + 1-acyl-sn-glycerol 3-phosphate (18:1) → CoA + phosphatidate (1-18:1, 2-18:1) in the endoplasmic reticulum membrane. 1-acyl-sn-glycerol-3-phosphate acyltransferase (1-18:1, 2-18:1), ER membrane (EC 2.3.1.23, 2.3.1.51), encoded by SLC1 or ALE1. PMID 22345606.
- H2O + phosphatidate (1-18:1, 2-18:1) → 2 H+ + phosphate + diglyceride (1-18:1, 2-18:1) in the endoplasmic reticulum membrane. PA phosphatase (1-18:1, 2-18:1), ER membrane (EC 3.1.3.4), encoded by PAH1. PMID 22345606. model.S(1281,1043) curated (PR #222)
- oleoyl-CoA + 1-acyl-sn-glycerol 3-phosphate (16:0) → CoA + phosphatidate (1-16:0, 2-18:1) in the lipid particle. 1-acyl-sn-glycerol-3-phosphate acyltransferase (1-16:0, 2-18:1), lipid particle (EC 2.3.1.51, 3.1.1.3), encoded by SLC1 or TGL4 or TGL5. PMID 22345606.
- oleoyl-CoA + 1-acyl-sn-glycerol 3-phosphate (16:1) → CoA + phosphatidate (1-16:1, 2-18:1) in the lipid particle. 1-acyl-sn-glycerol-3-phosphate acyltransferase (1-16:1, 2-18:1), lipid particle (EC 2.3.1.51, 3.1.1.3), encoded by SLC1 or TGL4 or TGL5. PMID 22345606.
- oleoyl-CoA + 1-acyl-sn-glycerol 3-phosphate (18:0) → CoA + phosphatidate (1-18:0, 2-18:1) in the lipid particle. 1-acyl-sn-glycerol-3-phosphate acyltransferase (1-18:0, 2-18:1), lipid particle (EC 2.3.1.51, 3.1.1.3), encoded by SLC1 or TGL4 or TGL5. PMID 22345606.
- oleoyl-CoA + 1-acyl-sn-glycerol 3-phosphate (18:1) → CoA + phosphatidate (1-18:1, 2-18:1) in the lipid particle. 1-acyl-sn-glycerol-3-phosphate acyltransferase (1-18:1, 2-18:1), lipid particle (EC 2.3.1.51, 3.1.1.3), encoded by SLC1 or TGL4 or TGL5. PMID 22345606.
- H2O + phosphatidate (1-18:1, 2-16:1) → 2 H+ + phosphate + diglyceride (1-18:1, 2-16:1) in the endoplasmic reticulum membrane. PA phosphatase (1-18:1, 2-16:1), ER membrane (EC 3.1.3.4), encoded by PAH1. PMID 22345606. model.S(1281,1042) curated (PR #222)
- H2O + 1-acyl-sn-glycerol 3-phosphate (16:0) → phosphate + 2 H+ + 1-monoglyceride (16:0) in the vacuolar membrane. lysoPA phosphatase (16:0), vacuolar membrane (EC 3.1.3.4, 3.1.3.81), encoded by DPP1. PMID 22345606. model.S(1658,1918) curated (PR #222)
- H2O + 1-acyl-sn-glycerol 3-phosphate (16:1) → phosphate + 2 H+ + 1-monoglyceride (16:1) in the vacuolar membrane. lysoPA phosphatase (16:1), vacuolar membrane (EC 3.1.3.4, 3.1.3.81), encoded by DPP1. PMID 22345606. model.S(1658,1919) curated (PR #222)
- H2O + 1-acyl-sn-glycerol 3-phosphate (18:0) → phosphate + 2 H+ + 1-monoglyceride (18:0) in the vacuolar membrane. lysoPA phosphatase (18:0), vacuolar membrane (EC 3.1.3.4, 3.1.3.81), encoded by DPP1. PMID 22345606. model.S(1658,1920) curated (PR #222)
- H2O + 1-acyl-sn-glycerol 3-phosphate (18:1) → phosphate + 2 H+ + 1-monoglyceride (18:1) in the vacuolar membrane. lysoPA phosphatase (18:1), vacuolar membrane (EC 3.1.3.4, 3.1.3.81), encoded by DPP1. PMID 22345606. model.S(1658,1921) curated (PR #222)
- triglyceride (1-16:0, 2-16:1, 3-16:0) + H2O → H+ + palmitate + diglyceride (1-16:0, 2-16:1) in the lipid particle. TAG lipase (1-16:0, 2-16:1, 3-16:0), lipid particle (EC 3.1.1.-, 3.1.1.3), encoded by LDH1 or TGL4 or TGL3 or TGL5 or ATG15. PMID 22345606.
- diglyceride (1-16:0, 2-16:1) + H2O → H+ + palmitoleate + 1-monoglyceride (16:0) in the lipid particle. DAG lipase (1-16:0, 2-16:1), lipid particle (EC 3.1.1.3), encoded by TGL3. PMID 22345606.
- H2O + 1-monoglyceride (16:0) → H+ + palmitate + glycerol in the lipid particle. MAG lipase (1-16:0), lipid particle (EC 3.1.1.23), encoded by YJU3. PMID 22345606.
- triglyceride (1-16:0, 2-16:1, 3-16:1) + H2O → H+ + palmitoleate + diglyceride (1-16:0, 2-16:1) in the lipid particle. TAG lipase (1-16:0, 2-16:1, 3-16:1), lipid particle (EC 3.1.1.-, 3.1.1.3), encoded by LDH1 or TGL4 or TGL3 or TGL5. PMID 22345606.
- triglyceride (1-16:0, 2-16:1, 3-18:0) + H2O → H+ + stearate + diglyceride (1-16:0, 2-16:1) in the lipid particle. TAG lipase (1-16:0, 2-16:1, 3-18:0), lipid particle (EC 3.1.1.-, 3.1.1.3), encoded by LDH1 or TGL4 or TGL3 or TGL5. PMID 22345606.
- triglyceride (1-16:0, 2-16:1, 3-18:1) + H2O → H+ + oleate + diglyceride (1-16:0, 2-16:1) in the lipid particle. TAG lipase (1-16:0, 2-16:1, 3-18:1), lipid particle (EC 3.1.1.-, 3.1.1.3), encoded by LDH1 or TGL4 or TGL3 or TGL5. PMID 22345606.
- triglyceride (1-16:1, 2-16:1, 3-16:0) + H2O → H+ + palmitate + diglyceride (1-16:1, 2-16:1) in the lipid particle. TAG lipase (1-16:1, 2-16:1, 3-16:0), lipid particle (EC 3.1.1.-, 3.1.1.3), encoded by LDH1 or TGL4 or TGL3 or TGL5. PMID 22345606.
- diglyceride (1-16:1, 2-16:1) + H2O → H+ + palmitoleate + 1-monoglyceride (16:1) in the lipid particle. DAG lipase (1-16:1, 2-16:1), lipid particle (EC 3.1.1.3), encoded by ATG15 or TGL3. PMID 22345606.
- H2O + 1-monoglyceride (16:1) → H+ + palmitoleate + glycerol in the lipid particle. MAG lipase (1-16:1), lipid particle (EC 3.1.1.23), encoded by YJU3. PMID 22345606.
- triglyceride (1-16:1, 2-16:1, 3-16:1) + H2O → H+ + palmitoleate + diglyceride (1-16:1, 2-16:1) in the lipid particle. TAG lipase (1-16:1, 2-16:1, 3-16:1), lipid particle (EC 3.1.1.-, 3.1.1.3), encoded by LDH1 or TGL4 or TGL3 or TGL5. PMID 22345606.
- triglyceride (1-16:1, 2-16:1, 3-18:0) + H2O → H+ + stearate + diglyceride (1-16:1, 2-16:1) in the lipid particle. TAG lipase (1-16:1, 2-16:1, 3-18:0), lipid particle (EC 3.1.1.-, 3.1.1.3), encoded by LDH1 or TGL4 or TGL3 or TGL5. PMID 22345606.
- triglyceride (1-16:1, 2-16:1, 3-18:1) + H2O → H+ + oleate + diglyceride (1-16:1, 2-16:1) in the lipid particle. TAG lipase (1-16:1, 2-16:1, 3-18:1), lipid particle (EC 3.1.1.-, 3.1.1.3), encoded by LDH1 or TGL4 or TGL3 or TGL5. PMID 22345606.
- triglyceride (1-18:0, 2-16:1, 3-16:0) + H2O → H+ + palmitate + diglyceride (1-18:0, 2-16:1) in the lipid particle. TAG lipase (1-18:0, 2-16:1, 3-16:0), lipid particle (EC 3.1.1.-, 3.1.1.3), encoded by LDH1 or TGL4 or TGL3 or TGL5. PMID 22345606.
- diglyceride (1-18:0, 2-16:1) + H2O → H+ + palmitoleate + 1-monoglyceride (18:0) in the lipid particle. DAG lipase (1-18:0, 2-16:1), lipid particle (EC 3.1.1.3), encoded by TGL3. PMID 22345606.
- H2O + 1-monoglyceride (18:0) → H+ + stearate + glycerol in the lipid particle. MAG lipase (1-18:0), lipid particle (EC 3.1.1.23), encoded by YJU3. PMID 22345606.
- triglyceride (1-18:0, 2-16:1, 3-16:1) + H2O → H+ + palmitoleate + diglyceride (1-18:0, 2-16:1) in the lipid particle. TAG lipase (1-18:0, 2-16:1, 3-16:1), lipid particle (EC 3.1.1.-, 3.1.1.3), encoded by LDH1 or TGL4 or TGL3 or TGL5. PMID 22345606.
- triglyceride (1-18:0, 2-16:1, 3-18:0) + H2O → H+ + stearate + diglyceride (1-18:0, 2-16:1) in the lipid particle. TAG lipase (1-18:0, 2-16:1, 3-18:0), lipid particle (EC 3.1.1.-, 3.1.1.3), encoded by LDH1 or TGL4 or TGL3 or TGL5. PMID 22345606.
- triglyceride (1-18:0, 2-16:1, 3-18:1) + H2O → H+ + oleate + diglyceride (1-18:0, 2-16:1) in the lipid particle. TAG lipase (1-18:0, 2-16:1, 3-18:1), lipid particle (EC 3.1.1.-, 3.1.1.3), encoded by LDH1 or TGL4 or TGL3 or TGL5. PMID 22345606.
- triglyceride (1-18:1, 2-16:1, 3-16:0) + H2O → H+ + palmitate + diglyceride (1-18:1, 2-16:1) in the lipid particle. TAG lipase (1-18:1, 2-16:1, 3-16:0), lipid particle (EC 3.1.1.-, 3.1.1.3), encoded by LDH1 or TGL4 or TGL3 or TGL5. PMID 22345606.
- diglyceride (1-18:1, 2-16:1) + H2O → H+ + palmitoleate + 1-monoglyceride (18:1) in the lipid particle. DAG lipase (1-18:1, 2-16:1), lipid particle (EC 3.1.1.3), encoded by TGL3. PMID 22345606.
- H2O + 1-monoglyceride (18:1) → H+ + oleate + glycerol in the lipid particle. MAG lipase (1-18:1), lipid particle (EC 3.1.1.23), encoded by YJU3. PMID 22345606.
- triglyceride (1-18:1, 2-16:1, 3-16:1) + H2O → H+ + palmitoleate + diglyceride (1-18:1, 2-16:1) in the lipid particle. TAG lipase (1-18:1, 2-16:1, 3-16:1), lipid particle (EC 3.1.1.-, 3.1.1.3), encoded by LDH1 or TGL4 or TGL3 or TGL5. PMID 22345606.
- triglyceride (1-18:1, 2-16:1, 3-18:0) + H2O → H+ + stearate + diglyceride (1-18:1, 2-16:1) in the lipid particle. TAG lipase (1-18:1, 2-16:1, 3-18:0), lipid particle (EC 3.1.1.-, 3.1.1.3), encoded by LDH1 or TGL4 or TGL3 or TGL5. PMID 22345606.
- triglyceride (1-18:1, 2-16:1, 3-18:1) + H2O → H+ + oleate + diglyceride (1-18:1, 2-16:1) in the lipid particle. TAG lipase (1-18:1, 2-16:1, 3-18:1), lipid particle (EC 3.1.1.-, 3.1.1.3), encoded by LDH1 or TGL4 or TGL3 or TGL5. PMID 22345606.
- triglyceride (1-16:0, 2-18:1, 3-16:0) + H2O → H+ + palmitate + diglyceride (1-16:0, 2-18:1) in the lipid particle. TAG lipase (1-16:0, 2-18:1, 3-16:0), lipid particle (EC 3.1.1.-, 3.1.1.3), encoded by LDH1 or TGL4 or TGL3 or TGL5. PMID 22345606.
- diglyceride (1-16:0, 2-18:1) + H2O → H+ + oleate + 1-monoglyceride (16:0) in the lipid particle. DAG lipase (1-16:0, 2-18:1), lipid particle (EC 3.1.1.3), encoded by TGL3. PMID 22345606.
- triglyceride (1-16:0, 2-18:1, 3-16:1) + H2O → H+ + palmitoleate + diglyceride (1-16:0, 2-18:1) in the lipid particle. TAG lipase (1-16:0, 2-18:1, 3-16:1), lipid particle (EC 3.1.1.-, 3.1.1.3), encoded by LDH1 or TGL4 or TGL3 or TGL5. PMID 22345606.
- triglyceride (1-16:0, 2-18:1, 3-18:0) + H2O → H+ + stearate + diglyceride (1-16:0, 2-18:1) in the lipid particle. TAG lipase (1-16:0, 2-18:1, 3-18:0), lipid particle (EC 3.1.1.-, 3.1.1.3), encoded by LDH1 or TGL4 or TGL3 or TGL5. PMID 22345606.
- triglyceride (1-16:0, 2-18:1, 3-18:1) + H2O → H+ + oleate + diglyceride (1-16:0, 2-18:1) in the lipid particle. TAG lipase (1-16:0, 2-18:1, 3-18:1), lipid particle (EC 3.1.1.-, 3.1.1.3), encoded by LDH1 or TGL4 or TGL3 or TGL5. PMID 22345606.
- triglyceride (1-16:1, 2-18:1, 3-16:0) + H2O → H+ + palmitate + diglyceride (1-16:1, 2-18:1) in the lipid particle. TAG lipase (1-16:1, 2-18:1, 3-16:0), lipid particle (EC 3.1.1.-, 3.1.1.3), encoded by LDH1 or TGL4 or TGL3 or TGL5. PMID 22345606.
- diglyceride (1-16:1, 2-18:1) + H2O → H+ + oleate + 1-monoglyceride (16:1) in the lipid particle. DAG lipase (1-16:1, 2-18:1), lipid particle (EC 3.1.1.3), encoded by TGL3. PMID 22345606.
- triglyceride (1-16:1, 2-18:1, 3-16:1) + H2O → H+ + palmitoleate + diglyceride (1-16:1, 2-18:1) in the lipid particle. TAG lipase (1-16:1, 2-18:1, 3-16:1), lipid particle (EC 3.1.1.-, 3.1.1.3), encoded by LDH1 or TGL4 or TGL3 or TGL5. PMID 22345606.
- triglyceride (1-16:1, 2-18:1, 3-18:0) + H2O → H+ + stearate + diglyceride (1-16:1, 2-18:1) in the lipid particle. TAG lipase (1-16:1, 2-18:1, 3-18:0), lipid particle (EC 3.1.1.-, 3.1.1.3), encoded by LDH1 or TGL4 or TGL3 or TGL5. PMID 22345606.
- triglyceride (1-16:1, 2-18:1, 3-18:1) + H2O → H+ + oleate + diglyceride (1-16:1, 2-18:1) in the lipid particle. TAG lipase (1-16:1, 2-18:1, 3-18:1), lipid particle (EC 3.1.1.-, 3.1.1.3), encoded by LDH1 or TGL4 or TGL3 or TGL5. PMID 22345606.
- triglyceride (1-18:0, 2-18:1, 3-16:0) + H2O → H+ + palmitate + diglyceride (1-18:0, 2-18:1) in the lipid particle. TAG lipase (1-18:0, 2-18:1, 3-16:0), lipid particle (EC 3.1.1.-, 3.1.1.3), encoded by LDH1 or TGL4 or TGL3 or TGL5. PMID 22345606.
- diglyceride (1-18:0, 2-18:1) + H2O → H+ + oleate + 1-monoglyceride (18:0) in the lipid particle. DAG lipase (1-18:0, 2-18:1), lipid particle (EC 3.1.1.3), encoded by TGL3. PMID 22345606.
- triglyceride (1-18:0, 2-18:1, 3-16:1) + H2O → H+ + palmitoleate + diglyceride (1-18:0, 2-18:1) in the lipid particle. TAG lipase (1-18:0, 2-18:1, 3-16:1), lipid particle (EC 3.1.1.-, 3.1.1.3), encoded by LDH1 or TGL4 or TGL3 or TGL5. PMID 22345606.
- triglyceride (1-18:0, 2-18:1, 3-18:0) + H2O → H+ + stearate + diglyceride (1-18:0, 2-18:1) in the lipid particle. TAG lipase (1-18:0, 2-18:1, 3-18:0), lipid particle (EC 3.1.1.-, 3.1.1.3), encoded by LDH1 or TGL4 or TGL3 or TGL5. PMID 22345606.
- triglyceride (1-18:0, 2-18:1, 3-18:1) + H2O → H+ + oleate + diglyceride (1-18:0, 2-18:1) in the lipid particle. TAG lipase (1-18:0, 2-18:1, 3-18:1), lipid particle (EC 3.1.1.-, 3.1.1.3), encoded by LDH1 or TGL4 or TGL3 or TGL5. PMID 22345606.
- triglyceride (1-18:1, 2-18:1, 3-16:0) + H2O → H+ + palmitate + diglyceride (1-18:1, 2-18:1) in the lipid particle. TAG lipase (1-18:1, 2-18:1, 3-16:0), lipid particle (EC 3.1.1.-, 3.1.1.3), encoded by LDH1 or TGL4 or TGL3 or TGL5. PMID 22345606.
- diglyceride (1-18:1, 2-18:1) + H2O → H+ + oleate + 1-monoglyceride (18:1) in the lipid particle. DAG lipase (1-18:1, 2-18:1), lipid particle (EC 3.1.1.3), encoded by TGL3. PMID 22345606.
- triglyceride (1-18:1, 2-18:1, 3-16:1) + H2O → H+ + palmitoleate + diglyceride (1-18:1, 2-18:1) in the lipid particle. TAG lipase (1-18:1, 2-18:1, 3-16:1), lipid particle (EC 3.1.1.-, 3.1.1.3), encoded by LDH1 or TGL4 or TGL3 or TGL5. PMID 22345606.
- triglyceride (1-18:1, 2-18:1, 3-18:0) + H2O → H+ + stearate + diglyceride (1-18:1, 2-18:1) in the lipid particle. TAG lipase (1-18:1, 2-18:1, 3-18:0), lipid particle (EC 3.1.1.-, 3.1.1.3), encoded by LDH1 or TGL4 or TGL3 or TGL5. PMID 22345606.
- triglyceride (1-18:1, 2-18:1, 3-18:1) + H2O → H+ + oleate + diglyceride (1-18:1, 2-18:1) in the lipid particle. TAG lipase (1-18:1, 2-18:1, 3-18:1), lipid particle (EC 3.1.1.-, 3.1.1.3), encoded by LDH1 or TGL4 or TGL3 or TGL5. PMID 22345606.
- H2O + phosphatidylcholine (1-16:0, 2-16:1) → H+ + palmitoleate + 1-acylglycerophosphocholine (16:0) in the lipid particle. PC phospholipase A2 (1-16:0, 2-16:1), lipid particle (EC 3.1.1.3), encoded by TGL4. PMID 22345606.
- H2O + phosphatidylcholine (1-16:1, 2-16:1) → H+ + palmitoleate + 1-acylglycerophosphocholine (16:1) in the lipid particle. PC phospholipase A2 (1-16:1, 2-16:1), lipid particle (EC 3.1.1.3), encoded by TGL4. PMID 22345606.
- H2O + phosphatidylcholine (1-18:0, 2-16:1) → H+ + palmitoleate + 1-acylglycerophosphocholine (18:0) in the lipid particle. PC phospholipase A2 (1-18:0, 2-16:1), lipid particle (EC 3.1.1.3), encoded by TGL4. PMID 22345606.
- H2O + phosphatidylcholine (1-18:1, 2-16:1) → H+ + palmitoleate + 1-acylglycerophosphocholine (18:1) in the lipid particle. PC phospholipase A2 (1-18:1, 2-16:1), lipid particle (EC 3.1.1.3), encoded by TGL4. PMID 22345606.
- H2O + phosphatidylcholine (1-16:0, 2-18:1) → H+ + oleate + 1-acylglycerophosphocholine (16:0) in the lipid particle. PC phospholipase A2 (1-16:0, 2-18:1), lipid particle (EC 3.1.1.3), encoded by TGL4. PMID 22345606.
- H2O + phosphatidylcholine (1-16:1, 2-18:1) → H+ + oleate + 1-acylglycerophosphocholine (16:1) in the lipid particle. PC phospholipase A2 (1-16:1, 2-18:1), lipid particle (EC 3.1.1.3), encoded by TGL4. PMID 22345606.
- H2O + phosphatidylcholine (1-18:0, 2-18:1) → H+ + oleate + 1-acylglycerophosphocholine (18:0) in the lipid particle. PC phospholipase A2 (1-18:0, 2-18:1), lipid particle (EC 3.1.1.3), encoded by TGL4. PMID 22345606.
- H2O + phosphatidylcholine (1-18:1, 2-18:1) → H+ + oleate + 1-acylglycerophosphocholine (18:1) in the lipid particle. PC phospholipase A2 (1-18:1, 2-18:1), lipid particle (EC 3.1.1.3), encoded by TGL4. PMID 22345606.
- H2O + phosphatidylethanolamine (1-16:0, 2-16:1) → H+ + palmitoleate + 1-acylglycerophosphoethanolamine (16:0) in the lipid particle. PE phospholipase A2 (1-16:0, 2-16:1), lipid particle (EC 3.1.1.3), encoded by TGL4. PMID 22345606.
- oleoyl-CoA + 1-acylglycerophosphoethanolamine (16:0) → CoA + phosphatidylethanolamine (1-16:0, 2-18:1) in the lipid particle. lysoPE (1-16:0) oleoyl-CoA acyltransferase, lipid particle (EC 3.1.1.3), encoded by TGL3. PMID 20016004.
- H2O + phosphatidylethanolamine (1-16:0, 2-18:1) → H+ + oleate + 1-acylglycerophosphoethanolamine (16:0) in the lipid particle. PE phospholipase A2 (1-16:0, 2-18:1), lipid particle (EC 3.1.1.3), encoded by TGL4. PMID 22345606.
- H2O + phosphatidylethanolamine (1-16:1, 2-16:1) → H+ + palmitoleate + 1-acylglycerophosphoethanolamine (16:1) in the lipid particle. PE phospholipase A2 (1-16:1, 2-16:1), lipid particle (EC 3.1.1.3), encoded by TGL4. PMID 22345606.
- oleoyl-CoA + 1-acylglycerophosphoethanolamine (16:1) → CoA + phosphatidylethanolamine (1-16:1, 2-18:1) in the lipid particle. lysoPE (1-16:1) oleoyl-CoA acyltransferase, lipid particle (EC 3.1.1.3), encoded by TGL3. PMID 20016004.
- H2O + phosphatidylethanolamine (1-16:1, 2-18:1) → H+ + oleate + 1-acylglycerophosphoethanolamine (16:1) in the lipid particle. PE phospholipase A2 (1-16:1, 2-18:1), lipid particle (EC 3.1.1.3), encoded by TGL4. PMID 22345606.
- H2O + phosphatidylethanolamine (1-18:0, 2-16:1) → H+ + palmitoleate + 1-acylglycerophosphoethanolamine (18:0) in the lipid particle. PE phospholipase A2 (1-18:0, 2-16:1), lipid particle (EC 3.1.1.3), encoded by TGL4. PMID 22345606.
- oleoyl-CoA + 1-acylglycerophosphoethanolamine (18:0) → CoA + phosphatidylethanolamine (1-18:0, 2-18:1) in the lipid particle. lysoPE (1-18:0) oleoyl-CoA acyltransferase, lipid particle (EC 3.1.1.3), encoded by TGL3. PMID 20016004.
- H2O + phosphatidylethanolamine (1-18:0, 2-18:1) → H+ + oleate + 1-acylglycerophosphoethanolamine (18:0) in the lipid particle. PE phospholipase A2 (1-18:0, 2-18:1), lipid particle (EC 3.1.1.3), encoded by TGL4. PMID 22345606.
- H2O + phosphatidylethanolamine (1-18:1, 2-16:1) → H+ + palmitoleate + 1-acylglycerophosphoethanolamine (18:1) in the lipid particle. PE phospholipase A2 (1-18:1, 2-16:1), lipid particle (EC 3.1.1.3), encoded by TGL4. PMID 22345606.
- oleoyl-CoA + 1-acylglycerophosphoethanolamine (18:1) → CoA + phosphatidylethanolamine (1-18:1, 2-18:1) in the lipid particle. lysoPE (1-18:1) oleoyl-CoA acyltransferase, lipid particle (EC 3.1.1.3), encoded by TGL3. PMID 20016004.
- H2O + phosphatidylethanolamine (1-18:1, 2-18:1) → H+ + oleate + 1-acylglycerophosphoethanolamine (18:1) in the lipid particle. PE phospholipase A2 (1-18:1, 2-18:1), lipid particle (EC 3.1.1.3), encoded by TGL4. PMID 22345606.
- phosphatidate (1-16:0, 2-16:1) + H+ + ATP ⇌ ADP + 1,2-diacylglycerol 3-diphosphate (1-16:0, 2-16:1) in the Golgi membrane. PA kinase (1-16:0, 2-16:1), Golgi membrane, no gene assigned. model.S(1640,2934) curated (PR #222)
- phosphatidate (1-16:1, 2-16:1) + H+ + ATP ⇌ ADP + 1,2-diacylglycerol 3-diphosphate (1-16:1, 2-16:1) in the Golgi membrane. PA kinase (1-16:1, 2-16:1), Golgi membrane, no gene assigned. model.S(1640,2935) curated (PR #222)
- phosphatidate (1-18:0, 2-16:1) + H+ + ATP ⇌ ADP + 1,2-diacylglycerol 3-diphosphate (1-18:0, 2-16:1) in the Golgi membrane. PA kinase (1-18:0, 2-16:1), Golgi membrane, no gene assigned. model.S(1640,2936) curated (PR #222)
- phosphatidate (1-18:1, 2-16:1) + H+ + ATP ⇌ ADP + 1,2-diacylglycerol 3-diphosphate (1-18:1, 2-16:1) in the Golgi membrane. PA kinase (1-18:1, 2-16:1), Golgi membrane, no gene assigned. model.S(1640,2937) curated (PR #222)
- phosphatidate (1-16:0, 2-18:1) + H+ + ATP ⇌ ADP + 1,2-diacylglycerol 3-diphosphate (1-16:0, 2-18:1) in the Golgi membrane. PA kinase (1-16:0, 2-18:1), Golgi membrane, no gene assigned. model.S(1640,2938) curated (PR #222)
- phosphatidate (1-16:1, 2-18:1) + H+ + ATP ⇌ ADP + 1,2-diacylglycerol 3-diphosphate (1-16:1, 2-18:1) in the Golgi membrane. PA kinase (1-16:1, 2-18:1), Golgi membrane, no gene assigned. model.S(1640,2939) curated (PR #222)
- phosphatidate (1-18:0, 2-18:1) + H+ + ATP ⇌ ADP + 1,2-diacylglycerol 3-diphosphate (1-18:0, 2-18:1) in the Golgi membrane. PA kinase (1-18:0, 2-18:1), Golgi membrane, no gene assigned. model.S(1640,2940) curated (PR #222)
- phosphatidate (1-18:1, 2-18:1) + H+ + ATP ⇌ ADP + 1,2-diacylglycerol 3-diphosphate (1-18:1, 2-18:1) in the Golgi membrane. PA kinase (1-18:1, 2-18:1), Golgi membrane, no gene assigned. model.S(1640,2941) curated (PR #222)
- Acyl-CoA + 1-acyl-sn-glycerol 3-phosphate ⇌ CoA + 1,2-diacyl-sn-glycerol 3-phosphate in the endoplasmic reticulum. acyl-CoA:sn-glycerol-3-phosphate 1-O-acyltransferase (EC 2.3.1.51), encoded by ICT1 or LOA1. added after new annotation (PR #142)
- D-glyceraldehyde + H2O + NAD ⇌ 2 H+ + NADH + D-Glycerate in the cytoplasm. D-Glyceraldehyde:NAD+ oxidoreductase (EC 1.2.1.3), encoded by HFD1. added after new annotation (PR #142)
- H2O + glycerol 2-phosphate(2-) → glycerol + phosphate in the cytoplasm. Glycerol-2-phosphate phosphohydrolase (EC 3.1.3.19), no gene assigned. added after the Biolog update (PR #149); rhea:13105;glycerol 2-phosphate(2-)_P Source
- H2O + glycerol 1-phosphate → glycerol + phosphate in the cytoplasm. glycerol-1-phosphate phosphohydrolase, encoded by GPP1 or GPP2. added after the Biolog update (PR #149); glycerol 1-phosphate_P Source
- phosphatidate (1-16:0, 2-16:1) + H2O → phosphate + diglyceride (1-16:0, 2-16:1) + 2 H+ in the vacuolar membrane. PA phosphatase (1-16:0, 2-16:1), vacuolar membrane (EC 3.1.3.4, 3.1.3.81), encoded by DPP1. PMID 22345606. model.S(1658,1044) curated (PR #222)
- H2O + phosphatidate (1-16:0, 2-18:1) → phosphate + diglyceride (1-16:0, 2-18:1) + 2 H+ in the vacuolar membrane. PA phosphatase (1-16:0, 2-18:1), vacuolar membrane (EC 3.1.3.4, 3.1.3.81), encoded by DPP1. PMID 22345606. model.S(1658,1045) curated (PR #222)
- H2O + phosphatidate (1-16:1, 2-16:1) → phosphate + diglyceride (1-16:1, 2-16:1) + 2 H+ in the vacuolar membrane. PA phosphatase (1-16:1, 2-16:1), vacuolar membrane (EC 3.1.3.4, 3.1.3.81), encoded by DPP1. PMID 22345606. model.S(1658,1046) curated (PR #222)
- H2O + phosphatidate (1-16:1, 2-18:1) → phosphate + diglyceride (1-16:1, 2-18:1) + 2 H+ in the vacuolar membrane. PA phosphatase (1-16:1, 2-18:1), vacuolar membrane (EC 3.1.3.4, 3.1.3.81), encoded by DPP1. PMID 22345606. model.S(1658,1047) curated (PR #222)
- H2O + phosphatidate (1-18:0, 2-16:1) → phosphate + diglyceride (1-18:0, 2-16:1) + 2 H+ in the vacuolar membrane. PA phosphatase (1-18:0, 2-16:1), vacuolar membrane (EC 3.1.3.4, 3.1.3.81), encoded by DPP1. PMID 22345606. model.S(1658,1048) curated (PR #222)
- H2O + phosphatidate (1-18:0, 2-18:1) → phosphate + diglyceride (1-18:0, 2-18:1) + 2 H+ in the vacuolar membrane. PA phosphatase (1-18:0, 2-18:1), vacuolar membrane (EC 3.1.3.4, 3.1.3.81), encoded by DPP1. PMID 22345606. model.S(1658,1049) curated (PR #222)
- H2O + phosphatidate (1-18:1, 2-16:1) → phosphate + diglyceride (1-18:1, 2-16:1) + 2 H+ in the vacuolar membrane. PA phosphatase (1-18:1, 2-16:1), vacuolar membrane (EC 3.1.3.4, 3.1.3.81), encoded by DPP1. PMID 22345606. model.S(1658,1050) curated (PR #222)
- H2O + phosphatidate (1-18:1, 2-18:1) → phosphate + diglyceride (1-18:1, 2-18:1) + 2 H+ in the vacuolar membrane. PA phosphatase (1-18:1, 2-18:1), vacuolar membrane (EC 3.1.3.4, 3.1.3.81), encoded by DPP1. PMID 22345606. model.S(1658,1051) curated (PR #222)
- H2O + 1,2-diacylglycerol 3-diphosphate (1-16:0, 2-16:1) → phosphatidate (1-16:0, 2-16:1) + phosphate + 2 H+ in the vacuolar membrane. DGPP phosphatase (1-16:0, 2-16:1), vacuolar membrane (EC 3.1.3.4, 3.1.3.81), encoded by DPP1. PMID 22345606. model.S(1658,1898) curated (PR #222)
- phosphatidate (1-16:0, 2-16:1) + H+ + ATP ⇌ ADP + 1,2-diacylglycerol 3-diphosphate (1-16:0, 2-16:1) in the vacuolar membrane. PA kinase (1-16:0, 2-16:1), vacuolar membrane, no gene assigned. model.S(1658,2942) curated (PR #222)
- H2O + 1,2-diacylglycerol 3-diphosphate (1-16:1, 2-16:1) → phosphate + phosphatidate (1-16:1, 2-16:1) + 2 H+ in the vacuolar membrane. DGPP phosphatase (1-16:1, 2-16:1), vacuolar membrane (EC 3.1.3.4, 3.1.3.81), encoded by DPP1. PMID 22345606. model.S(1658,1899) curated (PR #222)
- phosphatidate (1-16:1, 2-16:1) + H+ + ATP ⇌ ADP + 1,2-diacylglycerol 3-diphosphate (1-16:1, 2-16:1) in the vacuolar membrane. PA kinase (1-16:1, 2-16:1), vacuolar membrane, no gene assigned. model.S(1658,2943) curated (PR #222)
- H2O + 1,2-diacylglycerol 3-diphosphate (1-18:0, 2-16:1) → phosphate + phosphatidate (1-18:0, 2-16:1) + 2 H+ in the vacuolar membrane. DGPP phosphatase (1-18:0, 2-16:1), vacuolar membrane (EC 3.1.3.4, 3.1.3.81), encoded by DPP1. PMID 22345606. model.S(1658,1900) curated (PR #222)
- phosphatidate (1-18:0, 2-16:1) + H+ + ATP ⇌ ADP + 1,2-diacylglycerol 3-diphosphate (1-18:0, 2-16:1) in the vacuolar membrane. PA kinase (1-18:0, 2-16:1), vacuolar membrane, no gene assigned. model.S(1658,2944) curated (PR #222)
- H2O + 1,2-diacylglycerol 3-diphosphate (1-18:1, 2-16:1) → phosphate + phosphatidate (1-18:1, 2-16:1) + 2 H+ in the vacuolar membrane. DGPP phosphatase (1-18:1, 2-16:1), vacuolar membrane (EC 3.1.3.4, 3.1.3.81), encoded by DPP1. PMID 22345606. model.S(1658,1901) curated (PR #222)
- phosphatidate (1-18:1, 2-16:1) + H+ + ATP ⇌ ADP + 1,2-diacylglycerol 3-diphosphate (1-18:1, 2-16:1) in the vacuolar membrane. PA kinase (1-18:1, 2-16:1), vacuolar membrane, no gene assigned. model.S(1658,2945) curated (PR #222)
- H2O + 1,2-diacylglycerol 3-diphosphate (1-16:0, 2-18:1) → phosphate + phosphatidate (1-16:0, 2-18:1) + 2 H+ in the vacuolar membrane. DGPP phosphatase (1-16:0, 2-18:1), vacuolar membrane (EC 3.1.3.4, 3.1.3.81), encoded by DPP1. PMID 22345606. model.S(1658,1902) curated (PR #222)
- phosphatidate (1-16:0, 2-18:1) + H+ + ATP ⇌ ADP + 1,2-diacylglycerol 3-diphosphate (1-16:0, 2-18:1) in the vacuolar membrane. PA kinase (1-16:0, 2-18:1), vacuolar membrane, no gene assigned. model.S(1658,2946) curated (PR #222)
- H2O + 1,2-diacylglycerol 3-diphosphate (1-16:1, 2-18:1) → phosphate + phosphatidate (1-16:1, 2-18:1) + 2 H+ in the vacuolar membrane. DGPP phosphatase (1-16:1, 2-18:1), vacuolar membrane (EC 3.1.3.4, 3.1.3.81), encoded by DPP1. PMID 22345606. model.S(1658,1903) curated (PR #222)
- phosphatidate (1-16:1, 2-18:1) + H+ + ATP ⇌ ADP + 1,2-diacylglycerol 3-diphosphate (1-16:1, 2-18:1) in the vacuolar membrane. PA kinase (1-16:1, 2-18:1), vacuolar membrane, no gene assigned. model.S(1658,2947) curated (PR #222)
- H2O + 1,2-diacylglycerol 3-diphosphate (1-18:0, 2-18:1) → phosphate + phosphatidate (1-18:0, 2-18:1) + 2 H+ in the vacuolar membrane. DGPP phosphatase (1-18:0, 2-18:1), vacuolar membrane (EC 3.1.3.4, 3.1.3.81), encoded by DPP1. PMID 22345606. model.S(1658,1904) curated (PR #222)
- phosphatidate (1-18:0, 2-18:1) + H+ + ATP ⇌ ADP + 1,2-diacylglycerol 3-diphosphate (1-18:0, 2-18:1) in the vacuolar membrane. PA kinase (1-18:0, 2-18:1), vacuolar membrane, no gene assigned. model.S(1658,2948) curated (PR #222)
- H2O + 1,2-diacylglycerol 3-diphosphate (1-18:1, 2-18:1) → phosphate + phosphatidate (1-18:1, 2-18:1) + 2 H+ in the vacuolar membrane. DGPP phosphatase (1-18:1, 2-18:1), vacuolar membrane (EC 3.1.3.4, 3.1.3.81), encoded by DPP1. PMID 22345606. model.S(1658,1905) curated (PR #222)
- phosphatidate (1-18:1, 2-18:1) + H+ + ATP ⇌ ADP + 1,2-diacylglycerol 3-diphosphate (1-18:1, 2-18:1) in the vacuolar membrane. PA kinase (1-18:1, 2-18:1), vacuolar membrane, no gene assigned. model.S(1658,2949) curated (PR #222)